One subsystem of filtered-Reactions.tbl (DriesClose/Validation-PaRMMoSaHN), a genome-scale metabolic model of an organism or community that the file does not name: 35 reactions and 6 genes.

- ATP + Acetyl-CoA + H2CO3 -> Phosphate + H+ + ADP + Malonyl-CoA in the cytosol. Acetyl-CoA:carbon-dioxide ligase (ADP-forming) (EC 6.4.1.2), encoded by HFBJIN_05850.
- Malonyl-CoA + ACP -> CoA + Malonyl-acyl-carrierprotein- in the cytosol. Malonyl-CoA:[acyl-carrier-protein] S-malonyltransferase (EC 2.3.1.39), encoded by HFBJIN_05820.
- H+ + Octanoyl-ACP + Malonyl-acyl-carrierprotein- -> CO2 + 3-oxodecanoyl-acp + ACP in the cytosol. Octanoyl-[acyl-carrier protein]:malonyl-[acyl-carrier-protein] C-acyltransferase (decarboxylating) (EC 2.3.1.179, 2.3.1.41), encoded by HFBJIN_05810 or HFBJIN_05820 or HFBJIN_05830 or HFBJIN_20365.
- H+ + NADPH + 3-oxodecanoyl-acp -> NADP + (R)-3-Hydroxydecanoyl-[acyl-carrier protein] in the cytosol. (3R)-3-Hydroxydecanoyl-[acyl-carrier-protein]:NADP+ oxidoreductase (EC 2.3.1.86), encoded by HFBJIN_05820.
- (R)-3-Hydroxydecanoyl-[acyl-carrier protein] <-> H2O + (2E)-Decenoyl-[acp] in the cytosol. (3R)-3-Hydroxybutanoyl-[acyl-carrier-protein] hydro-lyase (EC 2.3.1.86), encoded by HFBJIN_05820.
- H+ + NADH + (2E)-Decenoyl-[acp] -> NAD + Decanoyl-ACP in the cytosol. Decanoyl-[acyl-carrier protein]:malonyl-CoA C-acyltransferase(decarboxylating, oxoacyl- and enoyl-reducing) (EC 1.3.1.9), encoded by HFBJIN_05815 or HFBJIN_05820.
- H+ + Decanoyl-ACP + Malonyl-acyl-carrierprotein- -> CO2 + 3-oxododecanoyl-acp + ACP in the cytosol. Decanoyl-[acyl-carrier protein]:malonyl-[acyl-carrier-protein] C-acyltransferase (decarboxylating) (EC 2.3.1.179, 2.3.1.41), encoded by HFBJIN_05810 or HFBJIN_05820 or HFBJIN_05830 or HFBJIN_20365.
- NADP + D-3-Hydroxydodecanoyl-[acp] <-> H+ + NADPH + 3-oxododecanoyl-acp in the cytosol. (3R)-3-Hydroxydodecanoyl-[acyl-carrier-protein]:NADP+ oxidoreductase (EC 2.3.1.86), encoded by HFBJIN_05820.
- Acetyl-CoA + ACP <-> CoA + Acetyl-ACP in the cytosol. acetyl-CoA:[acyl-carrier-protein] S-acetyltransferase (EC 2.3.1.180), encoded by HFBJIN_05810 or HFBJIN_05820.
- H+ + Malonyl-acyl-carrierprotein- + Acetyl-ACP -> CO2 + Acetoacetyl-ACP + ACP in the cytosol. Acyl-[acyl-carrier-protein]:malonyl-[acyl-carrier-protein] C-acyltransferase (decarboxylating) (EC 2.3.1.179, 2.3.1.41), encoded by HFBJIN_05810 or HFBJIN_05820 or HFBJIN_05830 or HFBJIN_20365.
- NADP + (R)-3-Hydroxybutanoyl-[acyl-carrier protein] <-> H+ + NADPH + Acetoacetyl-ACP in the cytosol. (3R)-3-Hydroxybutanoyl-[acyl-carrier protein]:NADP+ oxidoreductase (EC 2.3.1.86), encoded by HFBJIN_05820.
- H+ + NADPH + (2E)-Decenoyl-[acp] -> NADP + Decanoyl-ACP in the cytosol. Decanoyl-[acyl-carrier protein]:malonyl-CoA C-acyltransferase(decarboxylating, oxoacyl- and enoyl-reducing and thioester-hydrolysing) (EC 2.3.1.86, 2.3.1.85), encoded by HFBJIN_05820.
- H+ + Myristoyl-ACP + Malonyl-acyl-carrierprotein- -> CO2 + 3-oxohexadecanoyl-acp + ACP in the cytosol. Tetradecanoyl-[acyl-carrier protein]:malonyl-[acyl-carrier-protein] C-acyltransferase (decarboxylating) (EC 2.3.1.179, 2.3.1.41), encoded by HFBJIN_05810 or HFBJIN_05820 or HFBJIN_05830 or HFBJIN_20365.
- NADP + R-3-hydroxypalmitoyl-acyl-carrierprotein- <-> H+ + NADPH + 3-oxohexadecanoyl-acp in the cytosol. (3R)-3-Hydroxypalmitoyl-[acyl-carrier-protein]:NADP+ oxidoreductase (EC 2.3.1.86), encoded by HFBJIN_05820.
- H+ + Dodecanoyl-ACP + Malonyl-acyl-carrierprotein- -> CO2 + 3-oxotetradecanoyl-acp + ACP in the cytosol. dodecanoyl-[acyl-carrier-protein]:malonyl-[acyl-carrier-protein] C-acyltransferase (decarboxylating) (EC 2.3.1.179, 2.3.1.41), encoded by HFBJIN_05810 or HFBJIN_05820 or HFBJIN_05830 or HFBJIN_20365.
- NADP + HMA <-> H+ + NADPH + 3-oxotetradecanoyl-acp in the cytosol. (3R)-3-Hydroxytetradecanoyl-[acyl-carrier-protein]:NADP+ oxidoreductase (EC 2.3.1.86), encoded by HFBJIN_05820.
- H+ + Butyryl-ACP + Malonyl-acyl-carrierprotein- -> CO2 + 3-Oxohexanoyl-[acp] + ACP in the cytosol. butyryl-[acyl-carrier protein]:malonyl-[acyl-carrier-protein] C-acyltransferase (decarboxylating) (EC 2.3.1.179, 2.3.1.41), encoded by HFBJIN_05810 or HFBJIN_05820 or HFBJIN_05830 or HFBJIN_20365.
- NADP + D-3-Hydroxyhexanoyl-[acp] <-> H+ + NADPH + 3-Oxohexanoyl-[acp] in the cytosol. (3R)-3-Hydroxyhexanoyl-[acyl-carrier-protein]:NADP+ oxidoreductase (EC 2.3.1.86), encoded by HFBJIN_05820.
- H+ + Hexanoyl-ACP + Malonyl-acyl-carrierprotein- -> CO2 + 3-oxooctanoyl-acp + ACP in the cytosol. hexanoyl-[acyl-carrier protein]:malonyl-[acyl-carrier-protein] C-acyltransferase (decarboxylating) (EC 2.3.1.179, 2.3.1.41), encoded by HFBJIN_05810 or HFBJIN_05820 or HFBJIN_05830 or HFBJIN_20365.
- NADP + (R)-3-Hydroxyoctanoyl-[acyl-carrier protein] <-> H+ + NADPH + 3-oxooctanoyl-acp in the cytosol. (3R)-3-Hydroxyoctanoyl-[acyl-carrier-protein]:NADP+ oxidoreductase (EC 2.3.1.86), encoded by HFBJIN_05820.
- H+ + NADH + But-2-enoyl-[acyl-carrier protein] -> NAD + Butyryl-ACP in the cytosol. Butyryl-[acyl-carrier protein]:malonyl-CoA C-acyltransferase(decarboxylating, oxoacyl- and enoyl-reducing) (EC 1.3.1.9), encoded by HFBJIN_05815 or HFBJIN_05820.
- H+ + NADH + (2E)-Dodecenoyl-[acp] -> NAD + Dodecanoyl-ACP in the cytosol. Dodecanoyl-[acyl-carrier protein]:malonyl-CoA C-acyltransferase(decarboxylating, oxoacyl- and enoyl-reducing) (EC 1.3.1.9), encoded by HFBJIN_05815 or HFBJIN_05820.
- D-3-Hydroxyhexanoyl-[acp] <-> H2O + (2E)-Hexenoyl-[acp] in the cytosol. (3R)-3-Hydroxybutanoyl-[acyl-carrier-protein] hydro-lyase (EC 2.3.1.86), encoded by HFBJIN_05820.
- H+ + NADH + (2E)-Hexenoyl-[acp] -> NAD + Hexanoyl-ACP in the cytosol. Hexanoyl-[acyl-carrier protein]:malonyl-CoA C-acyltransferase(decarboxylating, oxoacyl- and enoyl-reducing) (EC 1.3.1.9), encoded by HFBJIN_05815 or HFBJIN_05820.
- H+ + NADPH + (2E)-Hexenoyl-[acp] -> NADP + Hexanoyl-ACP in the cytosol. Hexanoyl-[acyl-carrier protein]:oxoacyl- and enoyl-reducing and thioester-hydrolysing) (EC 2.3.1.86, 2.3.1.85), encoded by HFBJIN_05815 or HFBJIN_05820.
- R-3-hydroxypalmitoyl-acyl-carrierprotein- <-> H2O + (2E)-Hexadecenoyl-[acp] in the cytosol. (3R)-3-Hydroxypalmitoyl-[acyl-carrier-protein] hydro-lyase (EC 2.3.1.86), encoded by HFBJIN_05820.
- H+ + NADH + (2E)-Hexadecenoyl-[acp] -> NAD + hexadecanoyl-acp in the cytosol. Hexadecanoyl-[acyl-carrier protein]:malonyl-CoA C-acyltransferase(decarboxylating, oxoacyl- and enoyl-reducing) (EC 1.3.1.9), encoded by HFBJIN_05815 or HFBJIN_05820.
- H+ + NADPH + (2E)-Hexadecenoyl-[acp] -> NADP + hexadecanoyl-acp in the cytosol. Hexadecanoyl-[acyl-carrier protein:malonyl-CoA C-acyltransferase(decarboxylating, oxoacyl- and enoyl-reducing and thioester-hydrolysing) (EC 2.3.1.86, 2.3.1.85), encoded by HFBJIN_05820.
- (R)-3-Hydroxyoctanoyl-[acyl-carrier protein] -> H2O + (2E)-Octenoyl-[acp] in the cytosol. (3R)-3-Hydroxybutanoyl-[acyl-carrier-protein] hydro-lyase (EC 2.3.1.86), encoded by HFBJIN_05820.
- H+ + NADH + (2E)-Octenoyl-[acp] -> NAD + Octanoyl-ACP in the cytosol. Octanoyl-[acyl-carrier protein]:malonyl-CoA C-acyltransferase(decarboxylating, oxoacyl- and enoyl-reducing) (EC 1.3.1.9), encoded by HFBJIN_05815 or HFBJIN_05820.
- H+ + NADPH + (2E)-Octenoyl-[acp] -> NADP + Octanoyl-ACP in the cytosol. Octanoyl-[acyl-carrier protein]:malonyl-CoA C-acyltransferase(decarboxylating, oxoacyl- and enoyl-reducing and thioester-hydrolysing) (EC 2.3.1.86, 2.3.1.85), encoded by HFBJIN_05815 or HFBJIN_05820.
- HMA <-> H2O + (2E)-Tetradecenoyl-[acp] in the cytosol. (3R)-3-Hydroxypalmitoyl-[acyl-carrier-protein] hydro-lyase (EC 2.3.1.86), encoded by HFBJIN_05820.
- H+ + NADH + (2E)-Tetradecenoyl-[acp] -> NAD + Myristoyl-ACP in the cytosol. Tetradecanoyl-[acyl-carrier protein]:malonyl-CoA C-acyltransferase(decarboxylating, oxoacyl- and enoyl-reducing) (EC 1.3.1.9), encoded by HFBJIN_05815 or HFBJIN_05820.
- H+ + NADPH + (2E)-Tetradecenoyl-[acp] -> NADP + Myristoyl-ACP in the cytosol. Tetradecanoyl-[acyl-carrier protein]:malonyl-CoA C-acyltransferase(decarboxylating, oxoacyl- and enoyl-reducing and thioester-hydrolysing) (EC 2.3.1.86, 2.3.1.85), encoded by HFBJIN_05820.
- H+ + NADPH + (2E)-Dodecenoyl-[acp] -> NADP + Dodecanoyl-ACP in the cytosol. Dodecanoyl-[acyl-carrier protein]: malonyl-CoA C-acyltransferase(decarboxylating, oxoacyl- and enoyl-reducing and thioester-hydrolysing) (EC 2.3.1.86, 2.3.1.85), encoded by HFBJIN_05815 or HFBJIN_05820.

Subsystem: fatty acid biosynthesis initiation (type I)